One subsystem of modelPP_PH20 (edkerk/pcSecYeastSpecies), a genome-scale metabolic model of Komagataella phaffii GS115: 15 reactions.
The model file names no subsystems; reactions are grouped by the subsystem or pathway that their identifiers have in BiGG, VMH, KEGG or MetaCyc, so a group may be only a fragment of its pathway.

1. Glucose transport into ER
   D-Glucose [cytoplasm] ⇌ D-Glucose [endoplasmic reticulum]

2. mannose efflux from endoplasmic reticulum
   D-Mannose [endoplasmic reticulum] → D-Mannose [cytoplasm]

3. dolichol phosphate endoplasmic reticular transport via proton symport
   H+ [cytoplasm] + Dolichyl phosphate [cytoplasm] ⇌ Dolichyl phosphate [endoplasmic reticulum] + H+ [endoplasmic reticulum]

4. mannan endoplasmic reticulum transport via diffusion
   Mannan [cytoplasm] ⇌ Mannan [endoplasmic reticulum]

5. Pytosphingosine 1-phosphate transport into ER
   Phytosphingosine 1-phosphate [cytoplasm] → Phytosphingosine 1-phosphate [endoplasmic reticulum]

6. sph1p transport
   Sphinganine 1-phosphate [cytoplasm] → Sphinganine 1-phosphate [endoplasmic reticulum]

7. Ergosterol transport, ER
   Ergosterol [endoplasmic reticulum] ⇌ Ergosterol [cytoplasm]

8. Ergosta-5,6,22,24,(28)-tetraen-3beta-ol endoplamic reticular transport
   Ergosta-5,7,22,24,(28)-tetraen-3beta-ol [cytoplasm] ⇌ Ergosta-5,7,22,24,(28)-tetraen-3beta-ol [endoplasmic reticulum]

9. H2O endoplasmic reticulum transport
   H2O [cytoplasm] ⇌ H2O [endoplasmic reticulum]

10. O2  transport, endoplasmic reticulum
   Oxygen [cytoplasm] ⇌ Oxygen [endoplasmic reticulum]

11. Squalene-2,3-epoxide endoplamic reticular transport
   (S)-2,3-Epoxysqualene [endoplasmic reticulum] ⇌ (S)-2,3-Epoxysqualene [cytoplasm]

12. squalene endoplamic reticular transport
   Squalene [cytoplasm] ⇌ Squalene [endoplasmic reticulum]

13. COA transporter, endoplasmic reticulum
   CoA [endoplasmic reticulum] ⇌ CoA [cytoplasm]

14. h2o2 transport (diffusion)
   H2O2 [endoplasmic reticulum] ⇌ H2O2 [cytoplasm]

15. H+ transport to ER
   H+ [cytoplasm] ⇌ H+ [endoplasmic reticulum]

Subsystem: Transport, Endoplasmic Reticular